Inositol phosphate metabolism in Zea mays
Subsystem of No description (dengxiao01/model_contorl), a genome-scale metabolic model of Zea mays. It holds 4 reactions and 2 genes.
The model file names no subsystems; reactions are grouped by the subsystem or pathway that their identifiers have in BiGG, VMH, KEGG or MetaCyc, so a group may be only a fragment of its pathway.

1. mnxr188283, EC 2.7.1.134, 2.7.4.21
   1D-myo-inositol 3,4,5,6-tetrakisphosphate + ATP <=> 1D-myo-inositol 1,3,4,5,6-pentakisphosphate + H(+) + ADP  (generic compartment 1)
   Genes: ITPK1;LPA2

2. mnxr188289, EC 2.7.1.134, 2.7.1.159
   1D-myo-inositol 1,3,4-trisphosphate + ATP <=> 1D-myo-inositol 1,3,4,5-tetrakisphosphate + H(+) + ADP  (generic compartment 1)
   Genes: ITPK1;LPA2

3. mnxr188401, EC 2.7.1.127, 2.7.1.159
   1D-myo-inositol 1,3,4-trisphosphate + ATP <=> 1D-myo-inositol 1,3,4,6-tetrakisphosphate + H(+) + ADP  (generic compartment 1)
   Genes: ITPK1;LPA2

4. mnxr195410, EC 5.5.1.4
   D-glucose 6-phosphate <=> 1D-myo-inositol 3-phosphate  (generic compartment 1)
   Genes: LOC542540 [INO1_MAIZE]

Genes: ITPK1;LPA2, LOC542540